Acyl-CoA hydrolysis in Homo sapiens (part 1 of 2)
Subsystem of ecModel_batch (SysBioChalmers/EnzymeConstrained_humanModels), a genome-scale metabolic model of Homo sapiens. It holds 302 reactions and 6 genes.

- H2O + propanoyl-CoA => pmet_HMR_0154 in the cytosol. (arm), encoded by ACOT7 or ACOT2 or ACOT9 or ACOT4 or ACOT1.
- 8.4175e-07 prot_O00154 [extracellular] + pmet_HMR_0154 [cytosol] => CoA [cytosol] + H+ [cytosol] + propanoate [cytosol]. (No1), encoded by ACOT7.
- 8.4175e-07 prot_P49753 [extracellular] + pmet_HMR_0154 [cytosol] => CoA [cytosol] + H+ [cytosol] + propanoate [cytosol]. (No2), encoded by ACOT2.
- pmet_HMR_0154 [cytosol] + 1.5964e-07 prot_Q9Y305 [extracellular] => CoA [cytosol] + H+ [cytosol] + propanoate [cytosol]. (No3), encoded by ACOT9.
- 8.4175e-07 prot_Q8N9L9 [extracellular] + pmet_HMR_0154 [cytosol] => CoA [cytosol] + H+ [cytosol] + propanoate [cytosol]. (No4), encoded by ACOT4.
- 8.4175e-07 prot_Q86TX2 [extracellular] + pmet_HMR_0154 [cytosol] => CoA [cytosol] + H+ [cytosol] + propanoate [cytosol]. (No5), encoded by ACOT1.
- H2O + lauroyl-CoA => pmet_HMR_0189 in the cytosol. (arm), encoded by ACOT7 or ACOT2 or ACOT4 or ACOT1.
- 2.7421e-05 prot_O00154 [extracellular] + pmet_HMR_0189 [cytosol] => CoA [cytosol] + H+ [cytosol] + lauric acid [cytosol]. (No1), encoded by ACOT7.
- 2.7421e-05 prot_P49753 [extracellular] + pmet_HMR_0189 [cytosol] => CoA [cytosol] + H+ [cytosol] + lauric acid [cytosol]. (No2), encoded by ACOT2.
- 2.7421e-05 prot_Q8N9L9 [extracellular] + pmet_HMR_0189 [cytosol] => CoA [cytosol] + H+ [cytosol] + lauric acid [cytosol]. (No3), encoded by ACOT4.
- 2.7421e-05 prot_Q86TX2 [extracellular] + pmet_HMR_0189 [cytosol] => CoA [cytosol] + H+ [cytosol] + lauric acid [cytosol]. (No4), encoded by ACOT1.
- H2O + tridecanoyl-CoA => pmet_HMR_0193 in the cytosol. (arm), encoded by ACOT7 or ACOT2 or ACOT4 or ACOT1.
- 8.4175e-07 prot_O00154 [extracellular] + pmet_HMR_0193 [cytosol] => CoA [cytosol] + H+ [cytosol] + tridecylic acid [cytosol]. (No1), encoded by ACOT7.
- 8.4175e-07 prot_P49753 [extracellular] + pmet_HMR_0193 [cytosol] => CoA [cytosol] + H+ [cytosol] + tridecylic acid [cytosol]. (No2), encoded by ACOT2.
- 8.4175e-07 prot_Q8N9L9 [extracellular] + pmet_HMR_0193 [cytosol] => CoA [cytosol] + H+ [cytosol] + tridecylic acid [cytosol]. (No3), encoded by ACOT4.
- 8.4175e-07 prot_Q86TX2 [extracellular] + pmet_HMR_0193 [cytosol] => CoA [cytosol] + H+ [cytosol] + tridecylic acid [cytosol]. (No4), encoded by ACOT1.
- H2O + myristoyl-CoA => pmet_HMR_0197 in the cytosol. (arm), encoded by ACOT7 or ACOT2 or ACOT4 or ACOT1.
- 8.4175e-07 prot_O00154 [extracellular] + pmet_HMR_0197 [cytosol] => CoA [cytosol] + H+ [cytosol] + myristic acid [cytosol]. (No1), encoded by ACOT7.
- 8.4175e-07 prot_P49753 [extracellular] + pmet_HMR_0197 [cytosol] => CoA [cytosol] + H+ [cytosol] + myristic acid [cytosol]. (No2), encoded by ACOT2.
- 8.4175e-07 prot_Q8N9L9 [extracellular] + pmet_HMR_0197 [cytosol] => CoA [cytosol] + H+ [cytosol] + myristic acid [cytosol]. (No3), encoded by ACOT4.
- 8.4175e-07 prot_Q86TX2 [extracellular] + pmet_HMR_0197 [cytosol] => CoA [cytosol] + H+ [cytosol] + myristic acid [cytosol]. (No4), encoded by ACOT1.
- (9E)-tetradecenoyl-CoA + H2O => pmet_HMR_0201 in the cytosol. (arm), encoded by ACOT7 or ACOT2 or ACOT4 or ACOT1.
- 8.4175e-07 prot_O00154 [extracellular] + pmet_HMR_0201 [cytosol] => (9E)-tetradecenoic acid [cytosol] + CoA [cytosol] + H+ [cytosol]. (No1), encoded by ACOT7.
- 8.4175e-07 prot_P49753 [extracellular] + pmet_HMR_0201 [cytosol] => (9E)-tetradecenoic acid [cytosol] + CoA [cytosol] + H+ [cytosol]. (No2), encoded by ACOT2.
- 8.4175e-07 prot_Q8N9L9 [extracellular] + pmet_HMR_0201 [cytosol] => (9E)-tetradecenoic acid [cytosol] + CoA [cytosol] + H+ [cytosol]. (No3), encoded by ACOT4.
- 8.4175e-07 prot_Q86TX2 [extracellular] + pmet_HMR_0201 [cytosol] => (9E)-tetradecenoic acid [cytosol] + CoA [cytosol] + H+ [cytosol]. (No4), encoded by ACOT1.
- (7Z)-tetradecenoyl-CoA + H2O => pmet_HMR_0206 in the cytosol. (arm), encoded by ACOT7 or ACOT2 or ACOT4 or ACOT1.
- 8.4175e-07 prot_O00154 [extracellular] + pmet_HMR_0206 [cytosol] => (7Z)-tetradecenoic acid [cytosol] + CoA [cytosol] + H+ [cytosol]. (No1), encoded by ACOT7.
- 8.4175e-07 prot_P49753 [extracellular] + pmet_HMR_0206 [cytosol] => (7Z)-tetradecenoic acid [cytosol] + CoA [cytosol] + H+ [cytosol]. (No2), encoded by ACOT2.
- 8.4175e-07 prot_Q8N9L9 [extracellular] + pmet_HMR_0206 [cytosol] => (7Z)-tetradecenoic acid [cytosol] + CoA [cytosol] + H+ [cytosol]. (No3), encoded by ACOT4.
- 8.4175e-07 prot_Q86TX2 [extracellular] + pmet_HMR_0206 [cytosol] => (7Z)-tetradecenoic acid [cytosol] + CoA [cytosol] + H+ [cytosol]. (No4), encoded by ACOT1.
- 5-tetradecenoyl-CoA + H2O => pmet_HMR_0210 in the cytosol. (arm), encoded by ACOT7 or ACOT2 or ACOT4 or ACOT1.
- 8.4175e-07 prot_O00154 [extracellular] + pmet_HMR_0210 [cytosol] => CoA [cytosol] + H+ [cytosol] + physeteric acid [cytosol]. (No1), encoded by ACOT7.
- 8.4175e-07 prot_P49753 [extracellular] + pmet_HMR_0210 [cytosol] => CoA [cytosol] + H+ [cytosol] + physeteric acid [cytosol]. (No2), encoded by ACOT2.
- 8.4175e-07 prot_Q8N9L9 [extracellular] + pmet_HMR_0210 [cytosol] => CoA [cytosol] + H+ [cytosol] + physeteric acid [cytosol]. (No3), encoded by ACOT4.
- 8.4175e-07 prot_Q86TX2 [extracellular] + pmet_HMR_0210 [cytosol] => CoA [cytosol] + H+ [cytosol] + physeteric acid [cytosol]. (No4), encoded by ACOT1.
- H2O + pentadecanoyl-CoA => pmet_HMR_0214 in the cytosol. (arm), encoded by ACOT7 or ACOT2 or ACOT4 or ACOT1.
- 8.4175e-07 prot_O00154 [extracellular] + pmet_HMR_0214 [cytosol] => CoA [cytosol] + H+ [cytosol] + pentadecylic acid [cytosol]. (No1), encoded by ACOT7.
- 8.4175e-07 prot_P49753 [extracellular] + pmet_HMR_0214 [cytosol] => CoA [cytosol] + H+ [cytosol] + pentadecylic acid [cytosol]. (No2), encoded by ACOT2.
- 8.4175e-07 prot_Q8N9L9 [extracellular] + pmet_HMR_0214 [cytosol] => CoA [cytosol] + H+ [cytosol] + pentadecylic acid [cytosol]. (No3), encoded by ACOT4.
- 8.4175e-07 prot_Q86TX2 [extracellular] + pmet_HMR_0214 [cytosol] => CoA [cytosol] + H+ [cytosol] + pentadecylic acid [cytosol]. (No4), encoded by ACOT1.
- H2O + palmitoyl-CoA => pmet_HMR_0223 in the cytosol. (arm), encoded by ACOT7 or ACOT2 or ACOT4 or ACOT1.
- 0.0075075 prot_O00154 [extracellular] + pmet_HMR_0223 [cytosol] => CoA [cytosol] + H+ [cytosol] + palmitate [cytosol]. (No1), encoded by ACOT7.
- 0.0075075 prot_P49753 [extracellular] + pmet_HMR_0223 [cytosol] => CoA [cytosol] + H+ [cytosol] + palmitate [cytosol]. (No2), encoded by ACOT2.
- 0.0075075 prot_Q8N9L9 [extracellular] + pmet_HMR_0223 [cytosol] => CoA [cytosol] + H+ [cytosol] + palmitate [cytosol]. (No3), encoded by ACOT4.
- 0.0075075 prot_Q86TX2 [extracellular] + pmet_HMR_0223 [cytosol] => CoA [cytosol] + H+ [cytosol] + palmitate [cytosol]. (No4), encoded by ACOT1.
- H2O + palmitoleoyl-CoA => pmet_HMR_0230 in the cytosol. (arm), encoded by ACOT7 or ACOT2 or ACOT4 or ACOT1.
- 8.4175e-07 prot_O00154 [extracellular] + pmet_HMR_0230 [cytosol] => CoA [cytosol] + H+ [cytosol] + palmitolate [cytosol]. (No1), encoded by ACOT7.
- 8.4175e-07 prot_P49753 [extracellular] + pmet_HMR_0230 [cytosol] => CoA [cytosol] + H+ [cytosol] + palmitolate [cytosol]. (No2), encoded by ACOT2.
- 8.4175e-07 prot_Q8N9L9 [extracellular] + pmet_HMR_0230 [cytosol] => CoA [cytosol] + H+ [cytosol] + palmitolate [cytosol]. (No3), encoded by ACOT4.
- 8.4175e-07 prot_Q86TX2 [extracellular] + pmet_HMR_0230 [cytosol] => CoA [cytosol] + H+ [cytosol] + palmitolate [cytosol]. (No4), encoded by ACOT1.
- 7-hexadecenoyl-CoA + H2O => pmet_HMR_0234 in the cytosol. (arm), encoded by ACOT7 or ACOT2 or ACOT4 or ACOT1.
- 8.4175e-07 prot_O00154 [extracellular] + pmet_HMR_0234 [cytosol] => 7-palmitoleic acid [cytosol] + CoA [cytosol] + H+ [cytosol]. (No1), encoded by ACOT7.
- 8.4175e-07 prot_P49753 [extracellular] + pmet_HMR_0234 [cytosol] => 7-palmitoleic acid [cytosol] + CoA [cytosol] + H+ [cytosol]. (No2), encoded by ACOT2.
- 8.4175e-07 prot_Q8N9L9 [extracellular] + pmet_HMR_0234 [cytosol] => 7-palmitoleic acid [cytosol] + CoA [cytosol] + H+ [cytosol]. (No3), encoded by ACOT4.
- 8.4175e-07 prot_Q86TX2 [extracellular] + pmet_HMR_0234 [cytosol] => 7-palmitoleic acid [cytosol] + CoA [cytosol] + H+ [cytosol]. (No4), encoded by ACOT1.
- H2O + heptadecanoyl-CoA => pmet_HMR_0238 in the cytosol. (arm), encoded by ACOT7 or ACOT2 or ACOT4 or ACOT1.
- 8.4175e-07 prot_O00154 [extracellular] + pmet_HMR_0238 [cytosol] => CoA [cytosol] + H+ [cytosol] + margaric acid [cytosol]. (No1), encoded by ACOT7.
- 8.4175e-07 prot_P49753 [extracellular] + pmet_HMR_0238 [cytosol] => CoA [cytosol] + H+ [cytosol] + margaric acid [cytosol]. (No2), encoded by ACOT2.
- 8.4175e-07 prot_Q8N9L9 [extracellular] + pmet_HMR_0238 [cytosol] => CoA [cytosol] + H+ [cytosol] + margaric acid [cytosol]. (No3), encoded by ACOT4.
- 8.4175e-07 prot_Q86TX2 [extracellular] + pmet_HMR_0238 [cytosol] => CoA [cytosol] + H+ [cytosol] + margaric acid [cytosol]. (No4), encoded by ACOT1.
- (10Z)-heptadecenoyl-CoA + H2O => pmet_HMR_0242 in the cytosol. (arm), encoded by ACOT7 or ACOT2 or ACOT4 or ACOT1.
- 8.4175e-07 prot_O00154 [extracellular] + pmet_HMR_0242 [cytosol] => (10Z)-heptadecenoic acid [cytosol] + CoA [cytosol] + H+ [cytosol]. (No1), encoded by ACOT7.
- 8.4175e-07 prot_P49753 [extracellular] + pmet_HMR_0242 [cytosol] => (10Z)-heptadecenoic acid [cytosol] + CoA [cytosol] + H+ [cytosol]. (No2), encoded by ACOT2.
- 8.4175e-07 prot_Q8N9L9 [extracellular] + pmet_HMR_0242 [cytosol] => (10Z)-heptadecenoic acid [cytosol] + CoA [cytosol] + H+ [cytosol]. (No3), encoded by ACOT4.
- 8.4175e-07 prot_Q86TX2 [extracellular] + pmet_HMR_0242 [cytosol] => (10Z)-heptadecenoic acid [cytosol] + CoA [cytosol] + H+ [cytosol]. (No4), encoded by ACOT1.
- 9-heptadecenoyl-CoA + H2O => pmet_HMR_0246 in the cytosol. (arm), encoded by ACOT7 or ACOT2 or ACOT4 or ACOT1.
- 8.4175e-07 prot_O00154 [extracellular] + pmet_HMR_0246 [cytosol] => 9-heptadecylenic acid [cytosol] + CoA [cytosol] + H+ [cytosol]. (No1), encoded by ACOT7.
- 8.4175e-07 prot_P49753 [extracellular] + pmet_HMR_0246 [cytosol] => 9-heptadecylenic acid [cytosol] + CoA [cytosol] + H+ [cytosol]. (No2), encoded by ACOT2.
- 8.4175e-07 prot_Q8N9L9 [extracellular] + pmet_HMR_0246 [cytosol] => 9-heptadecylenic acid [cytosol] + CoA [cytosol] + H+ [cytosol]. (No3), encoded by ACOT4.
- 8.4175e-07 prot_Q86TX2 [extracellular] + pmet_HMR_0246 [cytosol] => 9-heptadecylenic acid [cytosol] + CoA [cytosol] + H+ [cytosol]. (No4), encoded by ACOT1.
- H2O + stearoyl-CoA => pmet_HMR_0250 in the cytosol. (arm), encoded by ACOT7 or ACOT2 or ACOT4 or ACOT1.
- 0.01462 prot_O00154 [extracellular] + pmet_HMR_0250 [cytosol] => CoA [cytosol] + H+ [cytosol] + stearate [cytosol]. (No1), encoded by ACOT7.
- 0.01462 prot_P49753 [extracellular] + pmet_HMR_0250 [cytosol] => CoA [cytosol] + H+ [cytosol] + stearate [cytosol]. (No2), encoded by ACOT2.
- 0.01462 prot_Q8N9L9 [extracellular] + pmet_HMR_0250 [cytosol] => CoA [cytosol] + H+ [cytosol] + stearate [cytosol]. (No3), encoded by ACOT4.
- 0.01462 prot_Q86TX2 [extracellular] + pmet_HMR_0250 [cytosol] => CoA [cytosol] + H+ [cytosol] + stearate [cytosol]. (No4), encoded by ACOT1.
- (13Z)-octadecenoyl-CoA + H2O => pmet_HMR_0256 in the cytosol. (arm), encoded by ACOT7 or ACOT2 or ACOT4 or ACOT1.
- 8.4175e-07 prot_O00154 [extracellular] + pmet_HMR_0256 [cytosol] => (13Z)-octadecenoic acid [cytosol] + CoA [cytosol] + H+ [cytosol]. (No1), encoded by ACOT7.
- 8.4175e-07 prot_P49753 [extracellular] + pmet_HMR_0256 [cytosol] => (13Z)-octadecenoic acid [cytosol] + CoA [cytosol] + H+ [cytosol]. (No2), encoded by ACOT2.
- 8.4175e-07 prot_Q8N9L9 [extracellular] + pmet_HMR_0256 [cytosol] => (13Z)-octadecenoic acid [cytosol] + CoA [cytosol] + H+ [cytosol]. (No3), encoded by ACOT4.
- 8.4175e-07 prot_Q86TX2 [extracellular] + pmet_HMR_0256 [cytosol] => (13Z)-octadecenoic acid [cytosol] + CoA [cytosol] + H+ [cytosol]. (No4), encoded by ACOT1.
- cis-vaccenoyl-CoA + H2O => pmet_HMR_0260 in the cytosol. (arm), encoded by ACOT7 or ACOT2 or ACOT4 or ACOT1.
- 8.4175e-07 prot_O00154 [extracellular] + pmet_HMR_0260 [cytosol] => cis-vaccenic acid [cytosol] + CoA [cytosol] + H+ [cytosol]. (No1), encoded by ACOT7.
- 8.4175e-07 prot_P49753 [extracellular] + pmet_HMR_0260 [cytosol] => cis-vaccenic acid [cytosol] + CoA [cytosol] + H+ [cytosol]. (No2), encoded by ACOT2.
- 8.4175e-07 prot_Q8N9L9 [extracellular] + pmet_HMR_0260 [cytosol] => cis-vaccenic acid [cytosol] + CoA [cytosol] + H+ [cytosol]. (No3), encoded by ACOT4.
- 8.4175e-07 prot_Q86TX2 [extracellular] + pmet_HMR_0260 [cytosol] => cis-vaccenic acid [cytosol] + CoA [cytosol] + H+ [cytosol]. (No4), encoded by ACOT1.
- H2O + oleoyl-CoA => pmet_HMR_0264 in the cytosol. (arm), encoded by ACOT7 or ACOT2 or ACOT4 or ACOT1.
- 8.4175e-07 prot_O00154 [extracellular] + pmet_HMR_0264 [cytosol] => CoA [cytosol] + H+ [cytosol] + oleate [cytosol]. (No1), encoded by ACOT7.
- 8.4175e-07 prot_P49753 [extracellular] + pmet_HMR_0264 [cytosol] => CoA [cytosol] + H+ [cytosol] + oleate [cytosol]. (No2), encoded by ACOT2.
- 8.4175e-07 prot_Q8N9L9 [extracellular] + pmet_HMR_0264 [cytosol] => CoA [cytosol] + H+ [cytosol] + oleate [cytosol]. (No3), encoded by ACOT4.
- 8.4175e-07 prot_Q86TX2 [extracellular] + pmet_HMR_0264 [cytosol] => CoA [cytosol] + H+ [cytosol] + oleate [cytosol]. (No4), encoded by ACOT1.
- (9E)-octadecenoyl-CoA + H2O => pmet_HMR_0268 in the cytosol. (arm), encoded by ACOT7 or ACOT2 or ACOT4 or ACOT1.
- 8.4175e-07 prot_O00154 [extracellular] + pmet_HMR_0268 [cytosol] => CoA [cytosol] + elaidate [cytosol] + H+ [cytosol]. (No1), encoded by ACOT7.
- 8.4175e-07 prot_P49753 [extracellular] + pmet_HMR_0268 [cytosol] => CoA [cytosol] + elaidate [cytosol] + H+ [cytosol]. (No2), encoded by ACOT2.
- 8.4175e-07 prot_Q8N9L9 [extracellular] + pmet_HMR_0268 [cytosol] => CoA [cytosol] + elaidate [cytosol] + H+ [cytosol]. (No3), encoded by ACOT4.
- 8.4175e-07 prot_Q86TX2 [extracellular] + pmet_HMR_0268 [cytosol] => CoA [cytosol] + elaidate [cytosol] + H+ [cytosol]. (No4), encoded by ACOT1.
- (7Z)-octadecenoyl-CoA + H2O => pmet_HMR_0272 in the cytosol. (arm), encoded by ACOT7 or ACOT2 or ACOT4 or ACOT1.
- 8.4175e-07 prot_O00154 [extracellular] + pmet_HMR_0272 [cytosol] => (7Z)-octadecenoic acid [cytosol] + CoA [cytosol] + H+ [cytosol]. (No1), encoded by ACOT7.
- 8.4175e-07 prot_P49753 [extracellular] + pmet_HMR_0272 [cytosol] => (7Z)-octadecenoic acid [cytosol] + CoA [cytosol] + H+ [cytosol]. (No2), encoded by ACOT2.
- 8.4175e-07 prot_Q8N9L9 [extracellular] + pmet_HMR_0272 [cytosol] => (7Z)-octadecenoic acid [cytosol] + CoA [cytosol] + H+ [cytosol]. (No3), encoded by ACOT4.
- 8.4175e-07 prot_Q86TX2 [extracellular] + pmet_HMR_0272 [cytosol] => (7Z)-octadecenoic acid [cytosol] + CoA [cytosol] + H+ [cytosol]. (No4), encoded by ACOT1.
- (6Z,9Z)-octadecadienoyl-CoA + H2O => pmet_HMR_0276 in the cytosol. (arm), encoded by ACOT7 or ACOT2 or ACOT4 or ACOT1.
- 8.4175e-07 prot_O00154 [extracellular] + pmet_HMR_0276 [cytosol] => (6Z,9Z)-octadecadienoic acid [cytosol] + CoA [cytosol] + H+ [cytosol]. (No1), encoded by ACOT7.
- 8.4175e-07 prot_P49753 [extracellular] + pmet_HMR_0276 [cytosol] => (6Z,9Z)-octadecadienoic acid [cytosol] + CoA [cytosol] + H+ [cytosol]. (No2), encoded by ACOT2.
- 8.4175e-07 prot_Q8N9L9 [extracellular] + pmet_HMR_0276 [cytosol] => (6Z,9Z)-octadecadienoic acid [cytosol] + CoA [cytosol] + H+ [cytosol]. (No3), encoded by ACOT4.
- 8.4175e-07 prot_Q86TX2 [extracellular] + pmet_HMR_0276 [cytosol] => (6Z,9Z)-octadecadienoic acid [cytosol] + CoA [cytosol] + H+ [cytosol]. (No4), encoded by ACOT1.
- H2O + nonadecanoyl-CoA => pmet_HMR_0280 in the cytosol. (arm), encoded by ACOT7 or ACOT2 or ACOT4 or ACOT1.
- 8.4175e-07 prot_O00154 [extracellular] + pmet_HMR_0280 [cytosol] => CoA [cytosol] + H+ [cytosol] + nonadecylic acid [cytosol]. (No1), encoded by ACOT7.
- 8.4175e-07 prot_P49753 [extracellular] + pmet_HMR_0280 [cytosol] => CoA [cytosol] + H+ [cytosol] + nonadecylic acid [cytosol]. (No2), encoded by ACOT2.
- 8.4175e-07 prot_Q8N9L9 [extracellular] + pmet_HMR_0280 [cytosol] => CoA [cytosol] + H+ [cytosol] + nonadecylic acid [cytosol]. (No3), encoded by ACOT4.
- 8.4175e-07 prot_Q86TX2 [extracellular] + pmet_HMR_0280 [cytosol] => CoA [cytosol] + H+ [cytosol] + nonadecylic acid [cytosol]. (No4), encoded by ACOT1.
- eicosanoyl-CoA + H2O => pmet_HMR_0284 in the cytosol. (arm), encoded by ACOT7 or ACOT2 or ACOT4 or ACOT1.
- 8.4175e-07 prot_O00154 [extracellular] + pmet_HMR_0284 [cytosol] => CoA [cytosol] + eicosanoate [cytosol] + H+ [cytosol]. (No1), encoded by ACOT7.
- 8.4175e-07 prot_P49753 [extracellular] + pmet_HMR_0284 [cytosol] => CoA [cytosol] + eicosanoate [cytosol] + H+ [cytosol]. (No2), encoded by ACOT2.
- 8.4175e-07 prot_Q8N9L9 [extracellular] + pmet_HMR_0284 [cytosol] => CoA [cytosol] + eicosanoate [cytosol] + H+ [cytosol]. (No3), encoded by ACOT4.
- 8.4175e-07 prot_Q86TX2 [extracellular] + pmet_HMR_0284 [cytosol] => CoA [cytosol] + eicosanoate [cytosol] + H+ [cytosol]. (No4), encoded by ACOT1.
- (13Z)-eicosenoyl-CoA + H2O => pmet_HMR_0290 in the cytosol. (arm), encoded by ACOT7 or ACOT2 or ACOT4 or ACOT1.
- 8.4175e-07 prot_O00154 [extracellular] + pmet_HMR_0290 [cytosol] => (13Z)-eicosenoic acid [cytosol] + CoA [cytosol] + H+ [cytosol]. (No1), encoded by ACOT7.
- 8.4175e-07 prot_P49753 [extracellular] + pmet_HMR_0290 [cytosol] => (13Z)-eicosenoic acid [cytosol] + CoA [cytosol] + H+ [cytosol]. (No2), encoded by ACOT2.
- 8.4175e-07 prot_Q8N9L9 [extracellular] + pmet_HMR_0290 [cytosol] => (13Z)-eicosenoic acid [cytosol] + CoA [cytosol] + H+ [cytosol]. (No3), encoded by ACOT4.
- 8.4175e-07 prot_Q86TX2 [extracellular] + pmet_HMR_0290 [cytosol] => (13Z)-eicosenoic acid [cytosol] + CoA [cytosol] + H+ [cytosol]. (No4), encoded by ACOT1.
- (11Z)-eicosenoyl-CoA + H2O => pmet_HMR_0294 in the cytosol. (arm), encoded by ACOT7 or ACOT2 or ACOT4 or ACOT1.
- 8.4175e-07 prot_O00154 [extracellular] + pmet_HMR_0294 [cytosol] => cis-gondoic acid [cytosol] + CoA [cytosol]. (No1), encoded by ACOT7.
- 8.4175e-07 prot_P49753 [extracellular] + pmet_HMR_0294 [cytosol] => cis-gondoic acid [cytosol] + CoA [cytosol]. (No2), encoded by ACOT2.
- 8.4175e-07 prot_Q8N9L9 [extracellular] + pmet_HMR_0294 [cytosol] => cis-gondoic acid [cytosol] + CoA [cytosol]. (No3), encoded by ACOT4.
- 8.4175e-07 prot_Q86TX2 [extracellular] + pmet_HMR_0294 [cytosol] => cis-gondoic acid [cytosol] + CoA [cytosol]. (No4), encoded by ACOT1.
- 9-eicosenoyl-CoA + H2O => pmet_HMR_0298 in the cytosol. (arm), encoded by ACOT7 or ACOT2 or ACOT4 or ACOT1.
- 8.4175e-07 prot_O00154 [extracellular] + pmet_HMR_0298 [cytosol] => 9-eicosenoic acid [cytosol] + CoA [cytosol] + H+ [cytosol]. (No1), encoded by ACOT7.
- 8.4175e-07 prot_P49753 [extracellular] + pmet_HMR_0298 [cytosol] => 9-eicosenoic acid [cytosol] + CoA [cytosol] + H+ [cytosol]. (No2), encoded by ACOT2.
- 8.4175e-07 prot_Q8N9L9 [extracellular] + pmet_HMR_0298 [cytosol] => 9-eicosenoic acid [cytosol] + CoA [cytosol] + H+ [cytosol]. (No3), encoded by ACOT4.
- 8.4175e-07 prot_Q86TX2 [extracellular] + pmet_HMR_0298 [cytosol] => 9-eicosenoic acid [cytosol] + CoA [cytosol] + H+ [cytosol]. (No4), encoded by ACOT1.
- (8Z,11Z)-eicosadienoyl-CoA + H2O => pmet_HMR_0302 in the cytosol. (arm), encoded by ACOT7 or ACOT2 or ACOT4 or ACOT1.
- 8.4175e-07 prot_O00154 [extracellular] + pmet_HMR_0302 [cytosol] => 8,11-eicosadienoic acid [cytosol] + CoA [cytosol] + H+ [cytosol]. (No1), encoded by ACOT7.
- 8.4175e-07 prot_P49753 [extracellular] + pmet_HMR_0302 [cytosol] => 8,11-eicosadienoic acid [cytosol] + CoA [cytosol] + H+ [cytosol]. (No2), encoded by ACOT2.
- 8.4175e-07 prot_Q8N9L9 [extracellular] + pmet_HMR_0302 [cytosol] => 8,11-eicosadienoic acid [cytosol] + CoA [cytosol] + H+ [cytosol]. (No3), encoded by ACOT4.
- 8.4175e-07 prot_Q86TX2 [extracellular] + pmet_HMR_0302 [cytosol] => 8,11-eicosadienoic acid [cytosol] + CoA [cytosol] + H+ [cytosol]. (No4), encoded by ACOT1.
- (5Z,8Z,11Z)-eicosatrienoyl-CoA + H2O => pmet_HMR_0306 in the cytosol. (arm), encoded by ACOT7 or ACOT2 or ACOT4 or ACOT1.
- 8.4175e-07 prot_O00154 [extracellular] + pmet_HMR_0306 [cytosol] => CoA [cytosol] + mead acid [cytosol]. (No1), encoded by ACOT7.
- 8.4175e-07 prot_P49753 [extracellular] + pmet_HMR_0306 [cytosol] => CoA [cytosol] + mead acid [cytosol]. (No2), encoded by ACOT2.
- 8.4175e-07 prot_Q8N9L9 [extracellular] + pmet_HMR_0306 [cytosol] => CoA [cytosol] + mead acid [cytosol]. (No3), encoded by ACOT4.
- 8.4175e-07 prot_Q86TX2 [extracellular] + pmet_HMR_0306 [cytosol] => CoA [cytosol] + mead acid [cytosol]. (No4), encoded by ACOT1.
- H2O + heneicosanoyl-CoA => pmet_HMR_0310 in the cytosol. (arm), encoded by ACOT7 or ACOT2 or ACOT4 or ACOT1.
- 8.4175e-07 prot_O00154 [extracellular] + pmet_HMR_0310 [cytosol] => CoA [cytosol] + H+ [cytosol] + henicosanoic acid [cytosol]. (No1), encoded by ACOT7.
- 8.4175e-07 prot_P49753 [extracellular] + pmet_HMR_0310 [cytosol] => CoA [cytosol] + H+ [cytosol] + henicosanoic acid [cytosol]. (No2), encoded by ACOT2.
- 8.4175e-07 prot_Q8N9L9 [extracellular] + pmet_HMR_0310 [cytosol] => CoA [cytosol] + H+ [cytosol] + henicosanoic acid [cytosol]. (No3), encoded by ACOT4.
- 8.4175e-07 prot_Q86TX2 [extracellular] + pmet_HMR_0310 [cytosol] => CoA [cytosol] + H+ [cytosol] + henicosanoic acid [cytosol]. (No4), encoded by ACOT1.
- docosanoyl-CoA + H2O => pmet_HMR_0314 in the cytosol. (arm), encoded by ACOT7 or ACOT2 or ACOT4 or ACOT1.
- 8.4175e-07 prot_O00154 [extracellular] + pmet_HMR_0314 [cytosol] => behenic acid [cytosol] + CoA [cytosol] + H+ [cytosol]. (No1), encoded by ACOT7.
- 8.4175e-07 prot_P49753 [extracellular] + pmet_HMR_0314 [cytosol] => behenic acid [cytosol] + CoA [cytosol] + H+ [cytosol]. (No2), encoded by ACOT2.
- 8.4175e-07 prot_Q8N9L9 [extracellular] + pmet_HMR_0314 [cytosol] => behenic acid [cytosol] + CoA [cytosol] + H+ [cytosol]. (No3), encoded by ACOT4.
- 8.4175e-07 prot_Q86TX2 [extracellular] + pmet_HMR_0314 [cytosol] => behenic acid [cytosol] + CoA [cytosol] + H+ [cytosol]. (No4), encoded by ACOT1.
- (13Z)-docosenoyl-CoA + H2O => pmet_HMR_0320 in the cytosol. (arm), encoded by ACOT7 or ACOT2 or ACOT4 or ACOT1.
- 8.4175e-07 prot_O00154 [extracellular] + pmet_HMR_0320 [cytosol] => cis-erucic acid [cytosol] + CoA [cytosol] + H+ [cytosol]. (No1), encoded by ACOT7.
- 8.4175e-07 prot_P49753 [extracellular] + pmet_HMR_0320 [cytosol] => cis-erucic acid [cytosol] + CoA [cytosol] + H+ [cytosol]. (No2), encoded by ACOT2.